Cardiolipin Biosynthesis CL(18:2(9Z,12Z)/14:0/14:0/16:1(9Z)) (SMP0216628)

Organism: Homo sapiens
Category: Metabolite Pathway / Metabolic

Summary
Cardiolipin (CL) is an important component of the inner mitochondrial membrane where it constitutes about 20% of the total lipid composition. It is essential for the optimal function of numerous enzymes that are involved in mitochondrial energy metabolism (Wikipedia). Cardiolipin biosynthesis occurs mainly in the mitochondria, but there also exists an alternative synthesis route for CDP-diacylglycerol that takes place in the endoplasmic reticulum. This second route may supplement this pathway. All membrane-localized enzymes are coloured dark green in the image. First, dihydroxyacetone phosphate (or glycerone phosphate) from glycolysis is used by the cytosolic enzyme glycerol-3-phosphate dehydrogenase [NAD(+)] to synthesize sn-glycerol 3-phosphate. Second, the mitochondrial outer membrane enzyme glycerol-3-phosphate acyltransferase esterifies an acyl-group to the sn-1 position of sn-glycerol 3-phosphate to form 1-acyl-sn-glycerol 3-phosphate (lysophosphatidic acid or LPA). Third, the enzyme 1-acyl-sn-glycerol-3-phosphate acyltransferase converts LPA into phosphatidic acid (PA or 1,2-diacyl-sn-glycerol 3-phosphate) by esterifying an acyl-group to the sn-2 position of the glycerol backbone. PA is then transferred to the inner mitochondrial membrane to continue cardiolipin synthesis. Fourth, magnesium-dependent phosphatidate cytidylyltransferase catalyzes the conversion of PA into CDP-diacylglycerol. Fifth, CDP-diacylglycerol--glycerol-3-phosphate 3-phosphatidyltransferase synthesizes phosphatidylglycerophosphate (PGP). Sixth, phosphatidylglycerophosphatase and protein-tyrosine phosphatase dephosphorylates PGP to form phosphatidylglycerol (PG). Last, cardiolipin synthase catalyzes the synthesis of cardiolipin by transferring a phosphatidyl group from a second CDP-diacylglycerol to PG. It requires a divalent metal cation cofactor.

References
PMID 16678169, PMID 21173190, PMID 22409430, PMID 16460752, PMID 24549054, PMID 7772607, PMID 14702039, PMID 17974005